superpathway of purine nucleotides de novo biosynthesis II in an organism or community that the file does not name
Subsystem of iHsaEC21_clean (MSBIDynamics/HMPV-Host-VBOF), a genome-scale metabolic model of an organism or community that the file does not name. It holds 3 reactions and 3 genes.
The model file names no subsystems; reactions are grouped by the subsystem or pathway that their identifiers have in BiGG, VMH, KEGG or MetaCyc, so a group may be only a fragment of its pathway.

1. RIBONUCLEOSIDE-DIP-REDUCTI-RXN (RIBONUCLEOSIDE_45_DIP_45_REDUCTI_45_RXN), EC 1.17.4.1
   a reduced thioredoxin + a ribonucleoside diphosphate <=> a 2'-deoxyribonucleoside 5'-diphosphate + an oxidized thioredoxin + H2O  (CCO-CYTOSOL)
   Genes: (RRM1 [HS09541] and RRM2 [HS10398]) or (RRM2B [HS00602] and RRM1 [HS09541])
   Rhea 23254; KEGG R04294

2. RXN0-747 (RXN0_45_747), EC 1.17.4.1
   ADP + a reduced NrdH glutaredoxin-like protein <=> dADP + an oxidized NrdH glutaredoxin-like protein + H2O  (CCO-CYTOSOL)
   Genes: RRM2 [HS10398] or RRM2B [HS00602]

3. RXN0-748 (RXN0_45_748), EC 1.17.4.1
   GDP + a reduced NrdH glutaredoxin-like protein <=> dGDP + an oxidized NrdH glutaredoxin-like protein + H2O  (CCO-CYTOSOL)
   Genes: RRM2 [HS10398] or RRM2B [HS00602]

Genes: RRM1, RRM2, RRM2B